AGORA2 Erysipelotrichaceae nov ERR1203923: Alanine and aspartate metabolism
Organism: Erysipelotrichaceae nov ERR1203923
9 reactions and 17 genes.

1. Alanine dehydrogenase (EC 1.4.1.1) (ALAD_R)
   L-alanine + H2O + NAD+ <-> H+ + NADH + Ammonium + Pyruvate  (cytosol)
   Genes: ERR1203923.contigs.RAST.CDS.2746
   MetaNetX MNXR81648

2. Alanine Racemase (ALAR), EC 5.1.1.1
   L-alanine <-> D-alanine  (cytosol)
   Genes: ERR1203923.contigs.RAST.CDS.1442 or ERR1203923.contigs.RAST.CDS.1220 or ERR1203923.contigs.RAST.CDS.704
   Rhea 20252; KEGG R00401; MetaNetX MNXR95693

3. D-alanine--D-alanine ligase (EC 6.3.2.4) (ALAALA)
   2 D-alanine + ATP -> ADP + D-Alanyl-D-alanine + H+ + phosphate  (cytosol)
   MetaNetX MNXR614

4. Argininosuccinate Synthase (ARGSS), EC 6.3.4.5
   L-aspartate + ATP + L-citrulline -> AMP + N(omega)-(L-Arginino)succinate + H+ + Diphosphate  (cytosol)
   Genes: ERR1203923.contigs.RAST.CDS.4171
   Rhea 10935; KEGG R01954; MetaNetX MNXR95949

5. Argininosuccinate Lyase (ARGSL), EC 4.3.2.1
   N(omega)-(L-Arginino)succinate <-> L-arginine + Fumarate  (cytosol)
   Genes: ERR1203923.contigs.RAST.CDS.4172
   Rhea 24023; KEGG R01086; MetaNetX MNXR95948

6. Asparagine Synthase (Glutamine-Hydrolysing) (ASNS1), EC 6.3.5.4
   L-aspartate + ATP + L-glutamine + H2O -> AMP + L-asparagine + L-glutamate + H+ + Diphosphate  (cytosol)
   Genes: ERR1203923.contigs.RAST.CDS.1250 or ERR1203923.contigs.RAST.CDS.4442 or ERR1203923.contigs.RAST.CDS.3852
   Rhea 12231; KEGG R00578; MetaNetX MNXR96059

7. Aspartate Transaminase (ASPTA), EC 2.6.1.1
   2-Oxoglutarate + L-aspartate <-> L-glutamate + Oxaloacetate  (cytosol)
   Genes: ERR1203923.contigs.RAST.CDS.2225 or ERR1203923.contigs.RAST.CDS.1323 or ERR1203923.contigs.RAST.CDS.2325 or ERR1203923.contigs.RAST.CDS.2079 or ERR1203923.contigs.RAST.CDS.3934 or ERR1203923.contigs.RAST.CDS.677
   Rhea 21827; KEGG R00355; MetaNetX MNXR96079

8. asparagine synthetase (ASNS2), EC 6.3.1.1
   L-aspartate + ATP + Ammonium -> AMP + L-asparagine + H+ + Diphosphate  (cytosol)
   Genes: ERR1203923.contigs.RAST.CDS.2826
   MetaNetX MNXR81756

9. L-aspartase (ASPT), EC 4.3.1.1
   L-aspartate -> Fumarate + Ammonium  (cytosol)
   Genes: ERR1203923.contigs.RAST.CDS.3863
   Rhea 16604; KEGG R00490; MetaNetX MNXR96099